KBase model GCF_000723165.1: Lysine degradation
Organism: Janthinobacterium agaricidamnosum NBRC 102515 = DSM 9628
4 reactions and 6 genes.
The model file names no subsystems; reactions are grouped by the subsystem or pathway that their identifiers have in BiGG, VMH, KEGG or MetaCyc, so a group may be only a fragment of its pathway.

1. L-lysine carboxy-lyase (cadaverine-forming) (rxn00322_c0), EC 4.1.1.18
   L-Lysine + H+ -> CO2 + Cadaverine  (cytosol)
   Genes: GJA_RS10340

2. 6-Amino-2-oxohexanoate cyclation (rxn02916_c0)
   2-Oxo-6-aminocaproate -> H2O + H+ + delta1-Piperideine-2-carboxylate  (cytosol)

3. L-Lysine 2,3-aminomutase (rxn00321_c0), EC 5.4.3.2
   L-Lysine <-> L-beta-Lysine  (cytosol)
   Genes: GJA_RS02990

4. Butanoyl-CoA:(acceptor) 2,3-oxidoreductase (rxn00868_c0), EC 1.3.1.44, 1.3.8.1
   NADH + H+ + Crotonyl-CoA -> NAD + Butyryl-CoA  (cytosol)
   Genes: GJA_RS03745 or (GJA_RS08015 and GJA_RS18610 and GJA_RS00220)

Genes: GJA_RS10340, GJA_RS02990, GJA_RS03745, GJA_RS08015, GJA_RS18610, GJA_RS00220